Cardiolipin Biosynthesis CL(10:0/11:0/a-13:0/i-14:0) (SMP0176164, PW177856)

Organism: Homo sapiens
Category: Metabolic

Summary:
Cardiolipin (CL) is an important component of the inner mitochondrial membrane where it constitutes about 20% of the total lipid composition. It is essential for the optimal function of numerous enzymes that are involved in mitochondrial energy metabolism (Wikipedia). Cardiolipin biosynthesis occurs mainly in the mitochondria, but there also exists an alternative synthesis route for CDP-diacylglycerol that takes place in the endoplasmic reticulum. This second route may supplement this pathway. All membrane-localized enzymes are coloured dark green in the image. First, dihydroxyacetone phosphate (or glycerone phosphate) from glycolysis is used by the cytosolic enzyme glycerol-3-phosphate dehydrogenase [NAD(+)] to synthesize sn-glycerol 3-phosphate. Second, the mitochondrial outer membrane enzyme glycerol-3-phosphate acyltransferase esterifies an acyl-group to the sn-1 position of sn-glycerol 3-phosphate to form 1-acyl-sn-glycerol 3-phosphate (lysophosphatidic acid or LPA). Third, the enzyme 1-acyl-sn-glycerol-3-phosphate acyltransferase converts LPA into phosphatidic acid (PA or 1,2-diacyl-sn-glycerol 3-phosphate) by esterifying an acyl-group to the sn-2 position of the glycerol backbone. PA is then transferred to the inner mitochondrial membrane to continue cardiolipin synthesis. Fourth, magnesium-dependent phosphatidate cytidylyltransferase catalyzes the conversion of PA into CDP-diacylglycerol. Fifth, CDP-diacylglycerol--glycerol-3-phosphate 3-phosphatidyltransferase synthesizes phosphatidylglycerophosphate (PGP). Sixth, phosphatidylglycerophosphatase and protein-tyrosine phosphatase dephosphorylates PGP to form phosphatidylglycerol (PG). Last, cardiolipin synthase catalyzes the synthesis of cardiolipin by transferring a phosphatidyl group from a second CDP-diacylglycerol to PG. It requires a divalent metal cation cofactor.

Reactions among these elements:
1. Dihydroxyacetone phosphate + NADH => Glycerol 3-phosphate + NAD; catalyst: Glycerol-3-phosphate dehydrogenase [NAD(+)], cytoplasmic (GPD1)
2. Decanoyl-CoA + Glycerol 3-phosphate => Coenzyme A + LysoPA(10:0/0:0); catalyst: Glycerol-3-phosphate acyltransferase (GPAM), glycerol-3-phosphate acyltransferase

Proteins:
Glycerol-3-phosphate dehydrogenase [NAD(+)], cytoplasmic (GPD1, P21695); 1-Acyl-sn-glycerol-3-phosphate acyltransferase epsilon (AGPAT5, Q9NUQ2); Phosphatidate cytidylyltransferase 2 (CDS2, O95674); CDP-diacylglycerol--glycerol-3-phosphate 3-phosphatidyltransferase, mitochondrial (PGS1, Q32NB8); Phosphatidylglycerophosphatase and protein-tyrosine phosphatase 1 (PTPMT1, Q8WUK0); Cardiolipin synthase (CRLS1, Q9UJA2); Glycerol-3-phosphate acyltransferase

Genes in the diagram:
GPAM

Metabolites:
CDP-DG(a-13:0/i-14:0); Coenzyme A; Cytidine monophosphate; Cytidine triphosphate; Decanoyl-CoA; Dihydroxyacetone phosphate; Glycerol 3-phosphate; Hydrogen Ion; LysoPA(10:0/0:0); NAD; NADH; PG(16:0/16:0); Phosphate; Pyrophosphate; Undecanoyl-CoA; Water

References:
PMID 16678169, PMID 21173190, PMID 22409430, PMID 18238778, PMID 16460752, PMID 24549054, PMID 7772607, PMID 14702039, PMID 17974005